One subsystem of 374930.9 (emmamglass/PATHGENN), a genome-scale metabolic model of Haemophilus influenzae PittEE: 7 reactions and 9 genes.
The model file names no subsystems; reactions are grouped by the subsystem or pathway that their identifiers have in BiGG, VMH, KEGG or MetaCyc, so a group may be only a fragment of its pathway.
Gene identifiers with a prefix, such as hip:CGSHiEE_05340, appear to be sequence matches in KEGG and can belong to other species.

- O-[S-(6-methoxycarbonylhexanoyl)pantetheine-4'-phosphoryl]-L-serine(1-) residue + H2O <=> 7-Hydroxy-7-oxoheptanoyl-[acyl-carrier protein] + Methanol in the cytosol. Pimelyl-[Acyl-Carrier Protein] Methyl Ester Hydrolase (EC 3.1.1.85), encoded by hip:CGSHiEE_05340.
- BIOT + ATP => Biotinyl-5-AMP + PPi in the cytosol. Biotin:CoA ligase (AMP-forming) (EC 6.2.1.11, 6.3.4.10, 6.3.4.11), encoded by hip:CGSHiEE_01975.
- Apo-[carboxylase] + Biotinyl-5-AMP <=> AMP + 2 H+ + Holo-[carboxylase] in the cytosol. Biotinyl-5'-AMP:apo-[carboxylase] ligase (AMP-forming) (EC 6.3.4.10, 6.3.4.11, 6.3.4.15), encoded by hip:CGSHiEE_01975.
- Pimeloyl-CoA + L-Alanine + H+ <=> 8-Amino-7-oxononanoate + CoA + CO2 in the cytosol. 6-Carboxyhexanoyl-Coa:L-Alanine C-Carboxyhexanoyltransferase (Decarboxylating) (EC 2.3.1.47), encoded by hip:CGSHiEE_05345.
- S-Adenosyl-L-methionine + 8-Amino-7-oxononanoate <=> 7-8-Diaminononanoate + S-Adenosyl-4-methylthio-2-oxobutanoate in the cytosol. 7,8-diaminonanoate transaminase (EC 2.6.1.62), encoded by hip:CGSHiEE_05350.
- ATP + CO2 + 7-8-Diaminononanoate => Dethiobiotin + ADP + Phosphate + 3 H+ in the cytosol. 7,8-Diaminononanoate:carbon-dioxide cyclo-ligase (EC 6.3.3.3), encoded by sgl:SG1466 or hip:CGSHiEE_05330 or hit:NTHI1685.
- S-Adenosyl-L-methionine + Malonyl-CoA <=> Malonyl-CoA methyl ester + S-Adenosyl-homocysteine in the cytosol. S-Adenosyl-L-Methionine:Malonyl-Coa O-Methyltransferase (EC 2.1.1.197), encoded by hip:CGSHiEE_05335 or xtn:FD63_09970.

Subsystem: Biotin metabolism